siroheme biosynthesis in an organism or community that the file does not name
Subsystem of filtered-Reactions.tbl (DriesClose/Validation-PaRMMoSaHN), a genome-scale metabolic model of an organism or community that the file does not name. It holds 3 reactions and 1 gene.

1. S-Adenosyl-L-methionine:uroporphyrin-III C-methyltransferase (rxn02287_c0), EC 2.1.1.107
   2 S-Adenosyl-L-methionine + UroporphyrinogenIII <=> H+ + 2 S-Adenosyl-homocysteine + Precorrin 2  (cytosol)
   Genes: NOEMGP_03065
   KEGG R03194; MetaNetX MNXR105137

2. S-adenosyl-L-methionine:uroporphyrinogen-III C-methyltransferase (rxn05005_c0), EC 2.1.1.107
   S-Adenosyl-L-methionine + UroporphyrinogenIII <=> H+ + S-Adenosyl-homocysteine + Precorrin 1  (cytosol)
   Genes: NOEMGP_03065
   KEGG R07237; MetaNetX MNXR110922

3. S-adenosyl-L-methionine:precorrin-1 C-methyltransferase (rxn05006_c0), EC 2.1.1.107
   S-Adenosyl-L-methionine + Precorrin 1 <=> S-Adenosyl-homocysteine + Precorrin 2  (cytosol)
   Genes: NOEMGP_03065
   KEGG R07238; MetaNetX MNXR110923